Reactions with no subsystem in an organism or community that the file does not name (part 2 of 3)
Subsystem of Aliivibrio_sp_A13_bc59_testmultiplegenomes (TheMEMOLab/SalmonMicrobialGenomeAtlas_SMGA), a genome-scale metabolic model of an organism or community that the file does not name. It holds 316 reactions and 248 genes.

109. methionyl aminopeptidase (R_rxn12640)
   H2O + alaglu <-> L-Glutamate + L-Alanine  (cytosol)
   Genes: Aliivibrio_sp._A13_bc59__testmultiplegenomes.RAST.CDS.1716 or Aliivibrio_sp._A13_bc59__testmultiplegenomes.RAST.CDS.1172 or Aliivibrio_sp._A13_bc59__testmultiplegenomes.RAST.CDS.913 or (Aliivibrio_sp._A13_bc59__testmultiplegenomes.RAST.CDS.1896 or Aliivibrio_sp._A13_bc59__testmultiplegenomes.RAST.CDS.1560) or Aliivibrio_sp._A13_bc59__testmultiplegenomes.RAST.CDS.1172 or Aliivibrio_sp._A13_bc59__testmultiplegenomes.RAST.CDS.180

110. RXN0 6975c (R_rxn12633), EC 3.4.13.18
   H2O + alaasp <-> L-Alanine + L-Aspartate  (cytosol)
   Genes: Aliivibrio_sp._A13_bc59__testmultiplegenomes.RAST.CDS.1716 or Aliivibrio_sp._A13_bc59__testmultiplegenomes.RAST.CDS.1172 or Aliivibrio_sp._A13_bc59__testmultiplegenomes.RAST.CDS.913 or (Aliivibrio_sp._A13_bc59__testmultiplegenomes.RAST.CDS.1896 or Aliivibrio_sp._A13_bc59__testmultiplegenomes.RAST.CDS.1560) or Aliivibrio_sp._A13_bc59__testmultiplegenomes.RAST.CDS.1172 or Aliivibrio_sp._A13_bc59__testmultiplegenomes.RAST.CDS.180

111. methionyl aminopeptidase (R_rxn12636)
   H2O + H+ + metala <-> L-Methionine + L-Alanine  (cytosol)
   Genes: Aliivibrio_sp._A13_bc59__testmultiplegenomes.RAST.CDS.1716 or Aliivibrio_sp._A13_bc59__testmultiplegenomes.RAST.CDS.1172 or Aliivibrio_sp._A13_bc59__testmultiplegenomes.RAST.CDS.913 or (Aliivibrio_sp._A13_bc59__testmultiplegenomes.RAST.CDS.1560 or Aliivibrio_sp._A13_bc59__testmultiplegenomes.RAST.CDS.1896) or Aliivibrio_sp._A13_bc59__testmultiplegenomes.RAST.CDS.1172 or Aliivibrio_sp._A13_bc59__testmultiplegenomes.RAST.CDS.180

112. RXN0 6976c (R_rxn12639), EC 3.4.13.18
   H2O + alagln <-> L-Glutamine + L-Alanine  (cytosol)
   Genes: Aliivibrio_sp._A13_bc59__testmultiplegenomes.RAST.CDS.1716 or Aliivibrio_sp._A13_bc59__testmultiplegenomes.RAST.CDS.1172 or Aliivibrio_sp._A13_bc59__testmultiplegenomes.RAST.CDS.913 or (Aliivibrio_sp._A13_bc59__testmultiplegenomes.RAST.CDS.1896 or Aliivibrio_sp._A13_bc59__testmultiplegenomes.RAST.CDS.1560) or Aliivibrio_sp._A13_bc59__testmultiplegenomes.RAST.CDS.1172 or Aliivibrio_sp._A13_bc59__testmultiplegenomes.RAST.CDS.180

113. RXN0 6977c (R_rxn12641), EC 3.4.13.18
   H2O + L-alanylglycine <-> L-Alanine + Glycine  (cytosol)
   Genes: Aliivibrio_sp._A13_bc59__testmultiplegenomes.RAST.CDS.1716 or Aliivibrio_sp._A13_bc59__testmultiplegenomes.RAST.CDS.1172 or Aliivibrio_sp._A13_bc59__testmultiplegenomes.RAST.CDS.913 or (Aliivibrio_sp._A13_bc59__testmultiplegenomes.RAST.CDS.1896 or Aliivibrio_sp._A13_bc59__testmultiplegenomes.RAST.CDS.1560) or Aliivibrio_sp._A13_bc59__testmultiplegenomes.RAST.CDS.1172 or Aliivibrio_sp._A13_bc59__testmultiplegenomes.RAST.CDS.180

114. RXN0 6978c (R_rxn12642), EC 3.4.13.18
   H2O + L alaninylhistidine <-> L-Alanine + L-Histidine  (cytosol)
   Genes: Aliivibrio_sp._A13_bc59__testmultiplegenomes.RAST.CDS.1716 or Aliivibrio_sp._A13_bc59__testmultiplegenomes.RAST.CDS.1172 or Aliivibrio_sp._A13_bc59__testmultiplegenomes.RAST.CDS.913 or (Aliivibrio_sp._A13_bc59__testmultiplegenomes.RAST.CDS.1560 or Aliivibrio_sp._A13_bc59__testmultiplegenomes.RAST.CDS.1896) or Aliivibrio_sp._A13_bc59__testmultiplegenomes.RAST.CDS.1172 or Aliivibrio_sp._A13_bc59__testmultiplegenomes.RAST.CDS.180

115. methionyl aminopeptidase (R_rxn12644)
   H2O + L alaninylthreonine <-> L-Alanine + L-Threonine  (cytosol)
   Genes: Aliivibrio_sp._A13_bc59__testmultiplegenomes.RAST.CDS.1716 or Aliivibrio_sp._A13_bc59__testmultiplegenomes.RAST.CDS.1172 or Aliivibrio_sp._A13_bc59__testmultiplegenomes.RAST.CDS.913 or (Aliivibrio_sp._A13_bc59__testmultiplegenomes.RAST.CDS.1560 or Aliivibrio_sp._A13_bc59__testmultiplegenomes.RAST.CDS.1896) or Aliivibrio_sp._A13_bc59__testmultiplegenomes.RAST.CDS.1172 or Aliivibrio_sp._A13_bc59__testmultiplegenomes.RAST.CDS.180

116. RXN0 6974c (R_rxn12635), EC 3.4.13.18
   H2O + L Glycinylmethionine <-> L-Methionine + Glycine  (cytosol)
   Genes: Aliivibrio_sp._A13_bc59__testmultiplegenomes.RAST.CDS.1716 or Aliivibrio_sp._A13_bc59__testmultiplegenomes.RAST.CDS.1172 or Aliivibrio_sp._A13_bc59__testmultiplegenomes.RAST.CDS.913 or (Aliivibrio_sp._A13_bc59__testmultiplegenomes.RAST.CDS.1560 or Aliivibrio_sp._A13_bc59__testmultiplegenomes.RAST.CDS.1896) or Aliivibrio_sp._A13_bc59__testmultiplegenomes.RAST.CDS.1172 or Aliivibrio_sp._A13_bc59__testmultiplegenomes.RAST.CDS.180

117. RXN0 6987c (R_rxn12637), EC 3.4.13.18
   H2O + glyasp <-> L-Aspartate + Glycine  (cytosol)
   Genes: Aliivibrio_sp._A13_bc59__testmultiplegenomes.RAST.CDS.1716 or Aliivibrio_sp._A13_bc59__testmultiplegenomes.RAST.CDS.1172 or Aliivibrio_sp._A13_bc59__testmultiplegenomes.RAST.CDS.913 or (Aliivibrio_sp._A13_bc59__testmultiplegenomes.RAST.CDS.1896 or Aliivibrio_sp._A13_bc59__testmultiplegenomes.RAST.CDS.1560) or Aliivibrio_sp._A13_bc59__testmultiplegenomes.RAST.CDS.1172 or Aliivibrio_sp._A13_bc59__testmultiplegenomes.RAST.CDS.180

118. methionyl aminopeptidase (R_rxn12645)
   H2O + glyasn <-> Glycine + L-Asparagine  (cytosol)
   Genes: Aliivibrio_sp._A13_bc59__testmultiplegenomes.RAST.CDS.1716 or Aliivibrio_sp._A13_bc59__testmultiplegenomes.RAST.CDS.1172 or Aliivibrio_sp._A13_bc59__testmultiplegenomes.RAST.CDS.913 or (Aliivibrio_sp._A13_bc59__testmultiplegenomes.RAST.CDS.1560 or Aliivibrio_sp._A13_bc59__testmultiplegenomes.RAST.CDS.1896) or Aliivibrio_sp._A13_bc59__testmultiplegenomes.RAST.CDS.1172 or Aliivibrio_sp._A13_bc59__testmultiplegenomes.RAST.CDS.180

119. RXN0 6983c (R_rxn12646), EC 3.4.13.18
   H2O + L glycinylglutamine <-> L-Glutamine + Glycine  (cytosol)
   Genes: Aliivibrio_sp._A13_bc59__testmultiplegenomes.RAST.CDS.1716 or Aliivibrio_sp._A13_bc59__testmultiplegenomes.RAST.CDS.1172 or Aliivibrio_sp._A13_bc59__testmultiplegenomes.RAST.CDS.913 or (Aliivibrio_sp._A13_bc59__testmultiplegenomes.RAST.CDS.1896 or Aliivibrio_sp._A13_bc59__testmultiplegenomes.RAST.CDS.1560) or Aliivibrio_sp._A13_bc59__testmultiplegenomes.RAST.CDS.1172 or Aliivibrio_sp._A13_bc59__testmultiplegenomes.RAST.CDS.180

120. Gly Leu aminopeptidase (R_rxn12845), EC 3.4.11.2
   H2O + Glycylleucine <-> Glycine + L-Leucine  (cytosol)
   Genes: Aliivibrio_sp._A13_bc59__testmultiplegenomes.RAST.CDS.1716 or Aliivibrio_sp._A13_bc59__testmultiplegenomes.RAST.CDS.1172 or Aliivibrio_sp._A13_bc59__testmultiplegenomes.RAST.CDS.913 or (Aliivibrio_sp._A13_bc59__testmultiplegenomes.RAST.CDS.1896 or Aliivibrio_sp._A13_bc59__testmultiplegenomes.RAST.CDS.1560) or Aliivibrio_sp._A13_bc59__testmultiplegenomes.RAST.CDS.1172 or Aliivibrio_sp._A13_bc59__testmultiplegenomes.RAST.CDS.180

121. Gly Phe aminopeptidase (R_rxn12846), EC 3.4.11.2
   H2O + Glycylphenylalanine <-> Glycine + L-Phenylalanine  (cytosol)
   Genes: Aliivibrio_sp._A13_bc59__testmultiplegenomes.RAST.CDS.1716 or Aliivibrio_sp._A13_bc59__testmultiplegenomes.RAST.CDS.1172 or Aliivibrio_sp._A13_bc59__testmultiplegenomes.RAST.CDS.913 or (Aliivibrio_sp._A13_bc59__testmultiplegenomes.RAST.CDS.1896 or Aliivibrio_sp._A13_bc59__testmultiplegenomes.RAST.CDS.1560) or Aliivibrio_sp._A13_bc59__testmultiplegenomes.RAST.CDS.1172 or Aliivibrio_sp._A13_bc59__testmultiplegenomes.RAST.CDS.180

122. Gly Try aminopeptidase (R_rxn12847), EC 3.4.11.2
   H2O + glytyr <-> Glycine + L-Tyrosine  (cytosol)
   Genes: Aliivibrio_sp._A13_bc59__testmultiplegenomes.RAST.CDS.1716 or Aliivibrio_sp._A13_bc59__testmultiplegenomes.RAST.CDS.1172 or Aliivibrio_sp._A13_bc59__testmultiplegenomes.RAST.CDS.913 or (Aliivibrio_sp._A13_bc59__testmultiplegenomes.RAST.CDS.1896 or Aliivibrio_sp._A13_bc59__testmultiplegenomes.RAST.CDS.1560) or Aliivibrio_sp._A13_bc59__testmultiplegenomes.RAST.CDS.1172 or Aliivibrio_sp._A13_bc59__testmultiplegenomes.RAST.CDS.180

123. L methionine thioredoxin disulfide S oxidoreductase L methionine R S oxide forming (R_rxn07439), EC 1.8.4.14
   H2O + L-Methionine + Oxidized thioredoxin <-> Reduced thioredoxin + L-methionine-R-sulfoxide  (cytosol)
   Genes: Aliivibrio_sp._A13_bc59__testmultiplegenomes.RAST.CDS.909

124. AMP sulfite thioredoxin disulfide oxidoreductaseadenosine 5 phosphosulfate forming (R_rxn05256), EC 1.8.4.10
   Adenosine 5'-phosphosulfate + Reduced thioredoxin -> H+ + AMP + Sulfite + Oxidized thioredoxin  (cytosol)
   Genes: Aliivibrio_sp._A13_bc59__testmultiplegenomes.RAST.CDS.2637

125. peptide methionine thioredoxin disulfide S oxidoreductase (R_rxn07438), EC 1.8.4.12
   H2O + Oxidized thioredoxin + peptmet_L <-> Reduced thioredoxin + peptmetox_L  (cytosol)
   Genes: Aliivibrio_sp._A13_bc59__testmultiplegenomes.RAST.CDS.494 or Aliivibrio_sp._A13_bc59__testmultiplegenomes.RAST.CDS.3301

126. O3 acetyl L serine thiosulfate 2 amino 2 carboxyethyltransferase reducing L cysteine forming (R_rxn05733), EC 2.5.1.47, 2.5.1.49
   O-Acetyl-L-serine + Thiosulfate + Reduced thioredoxin -> H+ + Acetate + Sulfite + L-Cysteine + Oxidized thioredoxin  (cytosol)
   Genes: Aliivibrio_sp._A13_bc59__testmultiplegenomes.RAST.CDS.1647

127. L methionine S oxide reductase (R_rxn08918), EC 1.8.4.5
   Reduced thioredoxin + L-Methionine Sulfoxide <-> H2O + L-Methionine + Oxidized thioredoxin  (cytosol)
   Genes: Aliivibrio_sp._A13_bc59__testmultiplegenomes.RAST.CDS.3501

128. hydrogen peroxide reductase thioredoxin (R_rxn09296), EC 1.11.1.-
   Hydrogen peroxide + Reduced thioredoxin -> 2 H2O + Oxidized thioredoxin  (cytosol)
   Genes: Aliivibrio_sp._A13_bc59__testmultiplegenomes.RAST.CDS.1673

129. protoporphyrinogen oxidase anaerobic (R_rxn09180), EC 1.3.3.4
   3 Fumarate + Protoporphyrinogen IX <-> Protoporphyrin + 3 Succinate  (cytosol)
   Genes: Aliivibrio_sp._A13_bc59__testmultiplegenomes.RAST.CDS.2348

130. Glycerophosphodiester phosphodiesterase Glycerophosphoserine (R_rxn08668), EC 3.1.4.46
   H2O + Glycerophosphoserine <-> H+ + L-Serine + Glycerol 3-phosphate  (cytosol)
   Genes: Aliivibrio_sp._A13_bc59__testmultiplegenomes.RAST.CDS.3544

131. Lysophospholipase L1 2 acylglycerophosphotidate n C14 0 periplasm (R_rxn08797), EC 3.1.1.5
   H2O + 1-tetradecanoyl-sn-glycerol 3-phosphate <-> H+ + Glycerol 3-phosphate + Tetradecanoate (n-C14:0)  (cytosol)
   Genes: (Aliivibrio_sp._A13_bc59__testmultiplegenomes.RAST.CDS.3306 or Aliivibrio_sp._A13_bc59__testmultiplegenomes.RAST.CDS.3265) or (Aliivibrio_sp._A13_bc59__testmultiplegenomes.RAST.CDS.656 or Aliivibrio_sp._A13_bc59__testmultiplegenomes.RAST.CDS.2228)

132. Lysophospholipase L2 2 acylglycerophosphotidate n C14 0 (R_rxn08818), EC 3.1.1.5
   H2O + 2-tetradecanoyl-sn-glycerol 3-phosphate <-> 2 H+ + Glycerol 3-phosphate + Tetradecanoate (n-C14:0)  (cytosol)
   Genes: (Aliivibrio_sp._A13_bc59__testmultiplegenomes.RAST.CDS.3306 or Aliivibrio_sp._A13_bc59__testmultiplegenomes.RAST.CDS.3265) or (Aliivibrio_sp._A13_bc59__testmultiplegenomes.RAST.CDS.656 or Aliivibrio_sp._A13_bc59__testmultiplegenomes.RAST.CDS.2228)

133. Lysophospholipase L2 2 acylglycerophosphotidate n C16 0 (R_rxn08820), EC 3.1.1.5
   H2O + 2-hexadecanoyl-sn-glycerol 3-phosphate <-> 2 H+ + Glycerol 3-phosphate + Hexadecanoate (n-C16:0)  (cytosol)
   Genes: (Aliivibrio_sp._A13_bc59__testmultiplegenomes.RAST.CDS.3265 or Aliivibrio_sp._A13_bc59__testmultiplegenomes.RAST.CDS.3306) or (Aliivibrio_sp._A13_bc59__testmultiplegenomes.RAST.CDS.2228 or Aliivibrio_sp._A13_bc59__testmultiplegenomes.RAST.CDS.656)

134. Lysophospholipase L2 2 acylglycerophosphotidate n C16 1 (R_rxn08821), EC 3.1.1.5
   H2O + 2-hexadec-9-enoyl-sn-glycerol 3-phosphate <-> 2 H+ + Glycerol 3-phosphate + Hexadecenoate (n-C16:1)  (cytosol)
   Genes: (Aliivibrio_sp._A13_bc59__testmultiplegenomes.RAST.CDS.3306 or Aliivibrio_sp._A13_bc59__testmultiplegenomes.RAST.CDS.3265) or (Aliivibrio_sp._A13_bc59__testmultiplegenomes.RAST.CDS.656 or Aliivibrio_sp._A13_bc59__testmultiplegenomes.RAST.CDS.2228)

135. Lysophospholipase L2 2 acylglycerophosphotidate n C18 0 (R_rxn08822), EC 3.1.1.5
   H2O + 2-octadecanoyl-sn-glycerol 3-phosphate <-> 2 H+ + Glycerol 3-phosphate + Octadecanoate (n-C18:0)  (cytosol)
   Genes: (Aliivibrio_sp._A13_bc59__testmultiplegenomes.RAST.CDS.3265 or Aliivibrio_sp._A13_bc59__testmultiplegenomes.RAST.CDS.3306) or (Aliivibrio_sp._A13_bc59__testmultiplegenomes.RAST.CDS.656 or Aliivibrio_sp._A13_bc59__testmultiplegenomes.RAST.CDS.2228)

136. Lysophospholipase L2 2 acylglycerophosphotidate n C18 1 (R_rxn08823), EC 3.1.1.5
   H2O + 2-octadec-11-enoyl-sn-glycerol 3-phosphate <-> 2 H+ + Glycerol 3-phosphate + Octadecenoate (n-C18:1)  (cytosol)
   Genes: (Aliivibrio_sp._A13_bc59__testmultiplegenomes.RAST.CDS.3265 or Aliivibrio_sp._A13_bc59__testmultiplegenomes.RAST.CDS.3306) or (Aliivibrio_sp._A13_bc59__testmultiplegenomes.RAST.CDS.2228 or Aliivibrio_sp._A13_bc59__testmultiplegenomes.RAST.CDS.656)

137. Phosphatidylglycerol synthase n C12 0 (R_rxn09108), EC 2.7.8.5
   Glycerol 3-phosphate + CDP-1,2-didodecanoylglycerol <-> CMP + Phosphatidylglycerophosphate (didodecanoyl, n-C12:0)  (cytosol)
   Genes: Aliivibrio_sp._A13_bc59__testmultiplegenomes.RAST.CDS.1359

138. phosphatidylglycerol phosphate phosphatase periplasm n C14 0 (R_rxn09101), EC 3.1.3.27
   H2O + Phosphatidylglycerophosphate (didodecanoyl, n-C12:0) -> H+ + Phosphate + Phosphatidylglycerol (didodecanoyl, n-C12:0)  (cytosol)
   Genes: Aliivibrio_sp._A13_bc59__testmultiplegenomes.RAST.CDS.279 or Aliivibrio_sp._A13_bc59__testmultiplegenomes.RAST.CDS.1223

139. Phosphatidylglycerol synthase n C14 0 (R_rxn09109), EC 2.7.8.5
   Glycerol 3-phosphate + CDP-1,2-ditetradecanoylglycerol <-> CMP + Phosphatidylglycerophosphate (ditetradecanoyl, n-C14:0)  (cytosol)
   Genes: Aliivibrio_sp._A13_bc59__testmultiplegenomes.RAST.CDS.1359

140. phosphatidylglycerol phosphate phosphatase periplasm n C14 0 (R_rxn09102), EC 3.1.3.27
   H2O + Phosphatidylglycerophosphate (ditetradecanoyl, n-C14:0) -> H+ + Phosphate + Phosphatidylglycerol (ditetradecanoyl, n-C14:0)  (cytosol)
   Genes: Aliivibrio_sp._A13_bc59__testmultiplegenomes.RAST.CDS.279 or Aliivibrio_sp._A13_bc59__testmultiplegenomes.RAST.CDS.1223

141. Phosphatidylglycerol synthase n C14 1 (R_rxn09110), EC 2.7.8.5
   Glycerol 3-phosphate + CDP-1,2-ditetradec-7-enoylglycerol <-> CMP + Phosphatidylglycerophosphate (ditetradec-7-enoyl, n-C14:1)  (cytosol)
   Genes: Aliivibrio_sp._A13_bc59__testmultiplegenomes.RAST.CDS.1359

142. phosphatidylglycerol phosphate phosphatase periplasm n C14 1 (R_rxn09103), EC 3.1.3.27
   H2O + Phosphatidylglycerophosphate (ditetradec-7-enoyl, n-C14:1) -> H+ + Phosphate + Phosphatidylglycerol (ditetradec-7-enoyl, n-C14:1)  (cytosol)
   Genes: Aliivibrio_sp._A13_bc59__testmultiplegenomes.RAST.CDS.279 or Aliivibrio_sp._A13_bc59__testmultiplegenomes.RAST.CDS.1223

143. Phosphatidylglycerol synthase n C16 0 (R_rxn09111), EC 2.7.8.5
   Glycerol 3-phosphate + CDP-1,2-dihexadecanoylglycerol <-> CMP + Phosphatidylglycerophosphate (dihexadecanoyl, n-C16:0)  (cytosol)
   Genes: Aliivibrio_sp._A13_bc59__testmultiplegenomes.RAST.CDS.1359

144. phosphatidylglycerol phosphate phosphatase periplasm n C16 0 (R_rxn09104), EC 3.1.3.27
   H2O + Phosphatidylglycerophosphate (dihexadecanoyl, n-C16:0) -> H+ + Phosphate + Phosphatidylglycerol (dihexadecanoyl, n-C16:0)  (cytosol)
   Genes: Aliivibrio_sp._A13_bc59__testmultiplegenomes.RAST.CDS.279 or Aliivibrio_sp._A13_bc59__testmultiplegenomes.RAST.CDS.1223

145. apolipoprotein N acyltransferase phosphatidylglycerol periplasm (R_rxn08120)
   Phosphatidylglycerol (dihexadecanoyl, n-C16:0) + alipp <-> H+ + 2-Acyl-sn-glycero-3-phosphoglycerol (n-C16:0) + lipp  (cytosol)
   Genes: Aliivibrio_sp._A13_bc59__testmultiplegenomes.RAST.CDS.331

146. 2 acyl glycerophospho glycerol acyltransferase n C16 0 (R_rxn07963), EC 2.3.1.40
   ATP + Hexadecanoate (n-C16:0) + 2-Acyl-sn-glycero-3-phosphoglycerol (n-C16:0) -> H+ + Diphosphate + AMP + Phosphatidylglycerol (dihexadecanoyl, n-C16:0)  (cytosol)
   Genes: Aliivibrio_sp._A13_bc59__testmultiplegenomes.RAST.CDS.1403

147. Lysophospholipase L2 2 acylglycerophosphoglycerol n C16 0 (R_rxn08848), EC 3.1.1.5
   H2O + 2-Acyl-sn-glycero-3-phosphoglycerol (n-C16:0) <-> H+ + Hexadecanoate (n-C16:0) + Glycerophosphoglycerol  (cytosol)
   Genes: (Aliivibrio_sp._A13_bc59__testmultiplegenomes.RAST.CDS.3306 or Aliivibrio_sp._A13_bc59__testmultiplegenomes.RAST.CDS.3265) or (Aliivibrio_sp._A13_bc59__testmultiplegenomes.RAST.CDS.2228 or Aliivibrio_sp._A13_bc59__testmultiplegenomes.RAST.CDS.656)

148. Lysophospholipase L1 2 acylglycerophosphoglycerol n C14 0 periplasm (R_rxn08811), EC 3.1.1.5
   H2O + 1-Acyl-sn-glycero-3-phosphoglycerol (n-C14:0) <-> H+ + Tetradecanoate (n-C14:0) + Glycerophosphoglycerol  (cytosol)
   Genes: (Aliivibrio_sp._A13_bc59__testmultiplegenomes.RAST.CDS.3265 or Aliivibrio_sp._A13_bc59__testmultiplegenomes.RAST.CDS.3306) or (Aliivibrio_sp._A13_bc59__testmultiplegenomes.RAST.CDS.2228 or Aliivibrio_sp._A13_bc59__testmultiplegenomes.RAST.CDS.656)

149. Lysophospholipase L1 2 acylglycerophosphoglycerol n C14 1 periplasm (R_rxn08812), EC 3.1.1.5
   H2O + 1-Acyl-sn-glycero-3-phosphoglycerol (n-C14:1) <-> H+ + Tetradecenoate (n-C14:1) + Glycerophosphoglycerol  (cytosol)
   Genes: (Aliivibrio_sp._A13_bc59__testmultiplegenomes.RAST.CDS.3265 or Aliivibrio_sp._A13_bc59__testmultiplegenomes.RAST.CDS.3306) or (Aliivibrio_sp._A13_bc59__testmultiplegenomes.RAST.CDS.2228 or Aliivibrio_sp._A13_bc59__testmultiplegenomes.RAST.CDS.656)

150. Lysophospholipase L1 2 acylglycerophosphoglycerol n C16 0 periplasm (R_rxn08813), EC 3.1.1.5
   H2O + 1-Acyl-sn-glycero-3-phosphoglycerol (n-C16:0) <-> H+ + Hexadecanoate (n-C16:0) + Glycerophosphoglycerol  (cytosol)
   Genes: (Aliivibrio_sp._A13_bc59__testmultiplegenomes.RAST.CDS.3306 or Aliivibrio_sp._A13_bc59__testmultiplegenomes.RAST.CDS.3265) or (Aliivibrio_sp._A13_bc59__testmultiplegenomes.RAST.CDS.656 or Aliivibrio_sp._A13_bc59__testmultiplegenomes.RAST.CDS.2228)

151. Lysophospholipase L1 2 acylglycerophosphoglycerol n C16 1 periplasm (R_rxn08814), EC 3.1.1.5
   H2O + 1-Acyl-sn-glycero-3-phosphoglycerol (n-C16:1) <-> H+ + Hexadecenoate (n-C16:1) + Glycerophosphoglycerol  (cytosol)
   Genes: (Aliivibrio_sp._A13_bc59__testmultiplegenomes.RAST.CDS.3306 or Aliivibrio_sp._A13_bc59__testmultiplegenomes.RAST.CDS.3265) or (Aliivibrio_sp._A13_bc59__testmultiplegenomes.RAST.CDS.2228 or Aliivibrio_sp._A13_bc59__testmultiplegenomes.RAST.CDS.656)

152. Lysophospholipase L1 2 acylglycerophosphoglycerol n C18 0 periplasm (R_rxn08815), EC 3.1.1.5
   H2O + 1-Acyl-sn-glycero-3-phosphoglycerol (n-C18:0) <-> H+ + Octadecanoate (n-C18:0) + Glycerophosphoglycerol  (cytosol)
   Genes: (Aliivibrio_sp._A13_bc59__testmultiplegenomes.RAST.CDS.3265 or Aliivibrio_sp._A13_bc59__testmultiplegenomes.RAST.CDS.3306) or (Aliivibrio_sp._A13_bc59__testmultiplegenomes.RAST.CDS.656 or Aliivibrio_sp._A13_bc59__testmultiplegenomes.RAST.CDS.2228)

153. Lysophospholipase L1 2 acylglycerophosphoglycerol n C18 1 periplasm (R_rxn08816), EC 3.1.1.5
   H2O + 1-Acyl-sn-glycero-3-phosphoglycerol (n-C18:1) <-> H+ + Octadecenoate (n-C18:1) + Glycerophosphoglycerol  (cytosol)
   Genes: (Aliivibrio_sp._A13_bc59__testmultiplegenomes.RAST.CDS.3265 or Aliivibrio_sp._A13_bc59__testmultiplegenomes.RAST.CDS.3306) or (Aliivibrio_sp._A13_bc59__testmultiplegenomes.RAST.CDS.656 or Aliivibrio_sp._A13_bc59__testmultiplegenomes.RAST.CDS.2228)

154. Lysophospholipase L2 2 acylglycerophosphoglycerol n C14 0 (R_rxn08846), EC 3.1.1.5
   H2O + 2-Acyl-sn-glycero-3-phosphoglycerol (n-C14:0) <-> H+ + Tetradecanoate (n-C14:0) + Glycerophosphoglycerol  (cytosol)
   Genes: (Aliivibrio_sp._A13_bc59__testmultiplegenomes.RAST.CDS.3306 or Aliivibrio_sp._A13_bc59__testmultiplegenomes.RAST.CDS.3265) or (Aliivibrio_sp._A13_bc59__testmultiplegenomes.RAST.CDS.656 or Aliivibrio_sp._A13_bc59__testmultiplegenomes.RAST.CDS.2228)

155. Lysophospholipase L2 2 acylglycerophosphoglycerol n C16 1 (R_rxn08849), EC 3.1.1.5
   H2O + 2-Acyl-sn-glycero-3-phosphoglycerol (n-C16:1) <-> H+ + Hexadecenoate (n-C16:1) + Glycerophosphoglycerol  (cytosol)
   Genes: (Aliivibrio_sp._A13_bc59__testmultiplegenomes.RAST.CDS.3306 or Aliivibrio_sp._A13_bc59__testmultiplegenomes.RAST.CDS.3265) or (Aliivibrio_sp._A13_bc59__testmultiplegenomes.RAST.CDS.656 or Aliivibrio_sp._A13_bc59__testmultiplegenomes.RAST.CDS.2228)

156. Lysophospholipase L2 2 acylglycerophosphoglycerol n C18 0 (R_rxn08850), EC 3.1.1.5
   H2O + 2-Acyl-sn-glycero-3-phosphoglycerol (n-C18:0) <-> H+ + Octadecanoate (n-C18:0) + Glycerophosphoglycerol  (cytosol)
   Genes: (Aliivibrio_sp._A13_bc59__testmultiplegenomes.RAST.CDS.3265 or Aliivibrio_sp._A13_bc59__testmultiplegenomes.RAST.CDS.3306) or (Aliivibrio_sp._A13_bc59__testmultiplegenomes.RAST.CDS.656 or Aliivibrio_sp._A13_bc59__testmultiplegenomes.RAST.CDS.2228)

157. Lysophospholipase L2 2 acylglycerophosphoglycerol n C18 1 (R_rxn08851), EC 3.1.1.5
   H2O + 2-Acyl-sn-glycero-3-phosphoglycerol (n-C18:1) <-> H+ + Octadecenoate (n-C18:1) + Glycerophosphoglycerol  (cytosol)
   Genes: (Aliivibrio_sp._A13_bc59__testmultiplegenomes.RAST.CDS.3306 or Aliivibrio_sp._A13_bc59__testmultiplegenomes.RAST.CDS.3265) or (Aliivibrio_sp._A13_bc59__testmultiplegenomes.RAST.CDS.2228 or Aliivibrio_sp._A13_bc59__testmultiplegenomes.RAST.CDS.656)

158. 2 acyl glycerophospho ethanolamine acyltransferase n C18 1 (R_rxn07952), EC 2.3.1.40
   ATP + Octadecenoate (n-C18:1) + 2-Acyl-sn-glycero-3-phosphoethanolamine (n-C18:1) -> H+ + Diphosphate + AMP + Phosphatidylethanolamine (dioctadec-11-enoyl, n-C18:1)  (cytosol)
   Genes: Aliivibrio_sp._A13_bc59__testmultiplegenomes.RAST.CDS.1403

159. 2 acyl glycerophospho glycerol acyltransferase n C18 1 (R_rxn07966), EC 2.3.1.40
   ATP + Octadecenoate (n-C18:1) + 2-Acyl-sn-glycero-3-phosphoglycerol (n-C18:1) -> H+ + Diphosphate + AMP + Phosphatidylglycerol (dioctadec-11-enoyl, n-C18:1)  (cytosol)
   Genes: Aliivibrio_sp._A13_bc59__testmultiplegenomes.RAST.CDS.1403

160. Lysophospholipase L2 2 acylglycerophosphoethanolamine n C18 1 (R_rxn08844), EC 3.1.1.5
   H2O + 2-Acyl-sn-glycero-3-phosphoethanolamine (n-C18:1) <-> H+ + Sn-Glycero-3-phosphoethanolamine + Octadecenoate (n-C18:1)  (cytosol)
   Genes: (Aliivibrio_sp._A13_bc59__testmultiplegenomes.RAST.CDS.3265 or Aliivibrio_sp._A13_bc59__testmultiplegenomes.RAST.CDS.3306) or (Aliivibrio_sp._A13_bc59__testmultiplegenomes.RAST.CDS.2228 or Aliivibrio_sp._A13_bc59__testmultiplegenomes.RAST.CDS.656)

161. Lysophospholipase L1 2 acylglycerophosphoethanolamine n C14 0 periplasm (R_rxn08804), EC 3.1.1.5
   H2O + 1-Acyl-sn-glycero-3-phosphoethanolamine (n-C14:0) <-> H+ + Sn-Glycero-3-phosphoethanolamine + Tetradecanoate (n-C14:0)  (cytosol)
   Genes: (Aliivibrio_sp._A13_bc59__testmultiplegenomes.RAST.CDS.3306 or Aliivibrio_sp._A13_bc59__testmultiplegenomes.RAST.CDS.3265) or (Aliivibrio_sp._A13_bc59__testmultiplegenomes.RAST.CDS.656 or Aliivibrio_sp._A13_bc59__testmultiplegenomes.RAST.CDS.2228)

162. Lysophospholipase L1 2 acylglycerophosphoethanolamine n C14 1 periplasm (R_rxn08805), EC 3.1.1.5
   H2O + 1-Acyl-sn-glycero-3-phosphoethanolamine (n-C14:1) <-> H+ + Sn-Glycero-3-phosphoethanolamine + Tetradecenoate (n-C14:1)  (cytosol)
   Genes: (Aliivibrio_sp._A13_bc59__testmultiplegenomes.RAST.CDS.3306 or Aliivibrio_sp._A13_bc59__testmultiplegenomes.RAST.CDS.3265) or (Aliivibrio_sp._A13_bc59__testmultiplegenomes.RAST.CDS.2228 or Aliivibrio_sp._A13_bc59__testmultiplegenomes.RAST.CDS.656)

163. Lysophospholipase L1 2 acylglycerophosphoethanolamine n C16 0 periplasm (R_rxn08806), EC 3.1.1.5
   H2O + 1-Acyl-sn-glycero-3-phosphoethanolamine (n-C16:0) <-> H+ + Hexadecanoate (n-C16:0) + Sn-Glycero-3-phosphoethanolamine  (cytosol)
   Genes: (Aliivibrio_sp._A13_bc59__testmultiplegenomes.RAST.CDS.3265 or Aliivibrio_sp._A13_bc59__testmultiplegenomes.RAST.CDS.3306) or (Aliivibrio_sp._A13_bc59__testmultiplegenomes.RAST.CDS.2228 or Aliivibrio_sp._A13_bc59__testmultiplegenomes.RAST.CDS.656)

164. Lysophospholipase L1 2 acylglycerophosphoethanolamine n C16 1 periplasm (R_rxn08807), EC 3.1.1.5
   H2O + 1-Acyl-sn-glycero-3-phosphoethanolamine (n-C16:1) <-> H+ + Sn-Glycero-3-phosphoethanolamine + Hexadecenoate (n-C16:1)  (cytosol)
   Genes: (Aliivibrio_sp._A13_bc59__testmultiplegenomes.RAST.CDS.3265 or Aliivibrio_sp._A13_bc59__testmultiplegenomes.RAST.CDS.3306) or (Aliivibrio_sp._A13_bc59__testmultiplegenomes.RAST.CDS.2228 or Aliivibrio_sp._A13_bc59__testmultiplegenomes.RAST.CDS.656)

165. Lysophospholipase L2 2 acylglycerophosphoethanolamine n C14 0 (R_rxn08839), EC 3.1.1.5
   H2O + 2-Acyl-sn-glycero-3-phosphoethanolamine (n-C14:0) <-> H+ + Sn-Glycero-3-phosphoethanolamine + Tetradecanoate (n-C14:0)  (cytosol)
   Genes: (Aliivibrio_sp._A13_bc59__testmultiplegenomes.RAST.CDS.3306 or Aliivibrio_sp._A13_bc59__testmultiplegenomes.RAST.CDS.3265) or (Aliivibrio_sp._A13_bc59__testmultiplegenomes.RAST.CDS.656 or Aliivibrio_sp._A13_bc59__testmultiplegenomes.RAST.CDS.2228)

166. Lysophospholipase L2 2 acylglycerophosphoethanolamine n C16 0 (R_rxn08841), EC 3.1.1.5
   H2O + 2-Acyl-sn-glycero-3-phosphoethanolamine (n-C16:0) <-> H+ + Hexadecanoate (n-C16:0) + Sn-Glycero-3-phosphoethanolamine  (cytosol)
   Genes: (Aliivibrio_sp._A13_bc59__testmultiplegenomes.RAST.CDS.3306 or Aliivibrio_sp._A13_bc59__testmultiplegenomes.RAST.CDS.3265) or (Aliivibrio_sp._A13_bc59__testmultiplegenomes.RAST.CDS.2228 or Aliivibrio_sp._A13_bc59__testmultiplegenomes.RAST.CDS.656)

167. Lysophospholipase L2 2 acylglycerophosphoethanolamine n C16 1 (R_rxn08842), EC 3.1.1.5
   H2O + 2-Acyl-sn-glycero-3-phosphoethanolamine (n-C16:1) <-> H+ + Sn-Glycero-3-phosphoethanolamine + Hexadecenoate (n-C16:1)  (cytosol)
   Genes: (Aliivibrio_sp._A13_bc59__testmultiplegenomes.RAST.CDS.3306 or Aliivibrio_sp._A13_bc59__testmultiplegenomes.RAST.CDS.3265) or (Aliivibrio_sp._A13_bc59__testmultiplegenomes.RAST.CDS.656 or Aliivibrio_sp._A13_bc59__testmultiplegenomes.RAST.CDS.2228)

168. Lysophospholipase L2 2 acylglycerophosphoethanolamine n C18 0 (R_rxn08843), EC 3.1.1.5
   H2O + 2-Acyl-sn-glycero-3-phosphoethanolamine (n-C18:0) <-> H+ + Sn-Glycero-3-phosphoethanolamine + Octadecanoate (n-C18:0)  (cytosol)
   Genes: (Aliivibrio_sp._A13_bc59__testmultiplegenomes.RAST.CDS.3306 or Aliivibrio_sp._A13_bc59__testmultiplegenomes.RAST.CDS.3265) or (Aliivibrio_sp._A13_bc59__testmultiplegenomes.RAST.CDS.656 or Aliivibrio_sp._A13_bc59__testmultiplegenomes.RAST.CDS.2228)

169. 2 acyl glycerophospho ethanolamine acyltransferase n C18 0 (R_rxn07951), EC 2.3.1.40
   ATP + Octadecanoate (n-C18:0) + 2-Acyl-sn-glycero-3-phosphoethanolamine (n-C18:0) -> H+ + Diphosphate + AMP + Phosphatidylethanolamine (dioctadecanoyl, n-C18:0)  (cytosol)
   Genes: Aliivibrio_sp._A13_bc59__testmultiplegenomes.RAST.CDS.1403

170. 2 acyl glycerophospho glycerol acyltransferase n C18 0 (R_rxn07965), EC 2.3.1.40
   ATP + Octadecanoate (n-C18:0) + 2-Acyl-sn-glycero-3-phosphoglycerol (n-C18:0) -> H+ + Diphosphate + AMP + Phosphatidylglycerol (dioctadecanoyl, n-C18:0)  (cytosol)
   Genes: Aliivibrio_sp._A13_bc59__testmultiplegenomes.RAST.CDS.1403

171. stearoyl cardiolipin synthase (R_rxn10336)
   2 Phosphatidylglycerol (dioctadecanoyl, n-C18:0) -> Glycerol + Cardiolipin (tetraoctadecanoyl, n-C18:0)  (cytosol)
   Genes: unknown gene

172. Phospholipase A1 phosphatidate n C18 0 periplasm (R_rxn09128), EC 3.1.1.32
   H2O + 1,2-dioctadecanoyl-sn-glycerol 3-phosphate <-> H+ + Octadecanoate (n-C18:0) + 2-octadecanoyl-sn-glycerol 3-phosphate  (cytosol)
   Genes: Aliivibrio_sp._A13_bc59__testmultiplegenomes.RAST.CDS.1236

173. 2 acyl glycerophospho glycerol acyltransferase n C16 1 (R_rxn07964), EC 2.3.1.40
   ATP + Hexadecenoate (n-C16:1) + 2-Acyl-sn-glycero-3-phosphoglycerol (n-C16:1) -> H+ + Diphosphate + AMP + Phosphatidylglycerol (dihexadec-9-enoyl, n-C16:1)  (cytosol)
   Genes: Aliivibrio_sp._A13_bc59__testmultiplegenomes.RAST.CDS.1403

174. fatty acid CoA ligase hexadecenoate peroxisomal (R_rxn09450)
   ATP + Coenzyme A + Hexadecenoate (n-C16:1) -> Diphosphate + AMP + Hexadecenoyl-CoA (n-C16:1CoA)  (cytosol)
   Genes: Aliivibrio_sp._A13_bc59__testmultiplegenomes.RAST.CDS.92 or Aliivibrio_sp._A13_bc59__testmultiplegenomes.RAST.CDS.1997 or Aliivibrio_sp._A13_bc59__testmultiplegenomes.RAST.CDS.2004 or Aliivibrio_sp._A13_bc59__testmultiplegenomes.RAST.CDS.1445

175. 2 acyl glycerophospho ethanolamine acyltransferase n C16 0 (R_rxn07949), EC 2.3.1.40
   ATP + Hexadecanoate (n-C16:0) + 2-Acyl-sn-glycero-3-phosphoethanolamine (n-C16:0) -> H+ + Diphosphate + AMP + Phosphatidylethanolamine (dihexadecanoyl, n-C16:0)  (cytosol)
   Genes: Aliivibrio_sp._A13_bc59__testmultiplegenomes.RAST.CDS.1403

176. apolipoprotein N acyltransferase phosphatidylethanolamine periplasm (R_rxn08119)
   Phosphatidylethanolamine (dihexadecanoyl, n-C16:0) + alipp <-> H+ + 2-Acyl-sn-glycero-3-phosphoethanolamine (n-C16:0) + lipp  (cytosol)
   Genes: Aliivibrio_sp._A13_bc59__testmultiplegenomes.RAST.CDS.331

177. 2 acyl glycerophospho ethanolamine acyltransferase n C14 1 (R_rxn07948), EC 2.3.1.40
   ATP + Tetradecenoate (n-C14:1) + 2-Acyl-sn-glycero-3-phosphoethanolamine (n-C14:1) -> H+ + Diphosphate + AMP + Phosphatidylethanolamine (ditetradec-7-enoyl, n-C14:1)  (cytosol)
   Genes: Aliivibrio_sp._A13_bc59__testmultiplegenomes.RAST.CDS.1403

178. fatty acid CoA ligase octadecenoate (R_rxn09448)
   ATP + Coenzyme A + Octadecenoate (n-C18:1) -> Diphosphate + AMP + Octadecenoyl-CoA (n-C18:1CoA)  (cytosol)
   Genes: Aliivibrio_sp._A13_bc59__testmultiplegenomes.RAST.CDS.2004 or Aliivibrio_sp._A13_bc59__testmultiplegenomes.RAST.CDS.1445 or Aliivibrio_sp._A13_bc59__testmultiplegenomes.RAST.CDS.92 or Aliivibrio_sp._A13_bc59__testmultiplegenomes.RAST.CDS.1997

179. Phosphatidylglycerol synthase n C16 1 (R_rxn09112), EC 2.7.8.5
   Glycerol 3-phosphate + CDP-1,2-dihexadec-9-enoylglycerol <-> CMP + Phosphatidylglycerophosphate (dihexadec-9-enoyl, n-C16:1)  (cytosol)
   Genes: Aliivibrio_sp._A13_bc59__testmultiplegenomes.RAST.CDS.1359

180. phosphatidylglycerol phosphate phosphatase periplasm n C16 1 (R_rxn09105), EC 3.1.3.27
   H2O + Phosphatidylglycerophosphate (dihexadec-9-enoyl, n-C16:1) -> H+ + Phosphate + Phosphatidylglycerol (dihexadec-9-enoyl, n-C16:1)  (cytosol)
   Genes: Aliivibrio_sp._A13_bc59__testmultiplegenomes.RAST.CDS.279 or Aliivibrio_sp._A13_bc59__testmultiplegenomes.RAST.CDS.1223

181. Phosphatidylglycerol synthase n C18 0 (R_rxn09113), EC 2.7.8.5
   Glycerol 3-phosphate + CDP-1,2-dioctadecanoylglycerol <-> CMP + Phosphatidylglycerophosphate (dioctadecanoyl, n-C18:0)  (cytosol)
   Genes: Aliivibrio_sp._A13_bc59__testmultiplegenomes.RAST.CDS.1359

182. phosphatidylglycerol phosphate phosphatase periplasm n C18 0 (R_rxn09106), EC 3.1.3.27
   H2O + Phosphatidylglycerophosphate (dioctadecanoyl, n-C18:0) -> H+ + Phosphate + Phosphatidylglycerol (dioctadecanoyl, n-C18:0)  (cytosol)
   Genes: Aliivibrio_sp._A13_bc59__testmultiplegenomes.RAST.CDS.279 or Aliivibrio_sp._A13_bc59__testmultiplegenomes.RAST.CDS.1223

183. glycerol 3 phosphate acyl coa acyltransferase 16 0 (R_rxn10202), EC 2.3.1.15
   H+ + Glycerol 3-phosphate + Palmitoyl-CoA (n-C16:0CoA) -> Coenzyme A + 1-hexadecanoyl-sn-glycerol 3-phosphate  (cytosol)
   Genes: Aliivibrio_sp._A13_bc59__testmultiplegenomes.RAST.CDS.2191

184. myristoyl glycerol 3 phosphate O acyltransferase (R_rxn10203), EC 2.3.1.15
   Glycerol 3-phosphate + Tetradecanoyl-CoA (n-C14:0CoA) -> Coenzyme A + 1-tetradecanoyl-sn-glycerol 3-phosphate  (cytosol)
   Genes: Aliivibrio_sp._A13_bc59__testmultiplegenomes.RAST.CDS.2191

185. isoheptadecanoyl CDPdiacylglycerol sn glycerol 3 phosphate 3 phosphatidyltransferase (R_rxn10259), EC 2.7.8.5
   Glycerol 3-phosphate + cdpdihpdecg <-> CMP + pgpi17  (cytosol)
   Genes: Aliivibrio_sp._A13_bc59__testmultiplegenomes.RAST.CDS.1359

186. isoheptadecanoyl Phosphatidylglycerophosphate phosphohydrolase (R_rxn10265), EC 3.1.3.27
   H2O + pgpi17 -> H+ + Phosphate + pgi17  (cytosol)
   Genes: Aliivibrio_sp._A13_bc59__testmultiplegenomes.RAST.CDS.279 or Aliivibrio_sp._A13_bc59__testmultiplegenomes.RAST.CDS.1223

187. anteisoheptadecanoyl CDPdiacylglycerol sn glycerol 3 phosphate 3 phosphatidyltransferase (R_rxn10260), EC 2.7.8.5
   Glycerol 3-phosphate + cdpdaihpdecg <-> CMP + pgpai17  (cytosol)
   Genes: Aliivibrio_sp._A13_bc59__testmultiplegenomes.RAST.CDS.1359

188. anteisoheptadecanoyl Phosphatidylglycerophosphate phosphohydrolase (R_rxn10266), EC 3.1.3.27
   H2O + pgpai17 -> H+ + Phosphate + pgai17  (cytosol)
   Genes: Aliivibrio_sp._A13_bc59__testmultiplegenomes.RAST.CDS.279 or Aliivibrio_sp._A13_bc59__testmultiplegenomes.RAST.CDS.1223

189. isotetradecanoyl CDPdiacylglycerol sn glycerol 3 phosphate 3 phosphatidyltransferase (R_rxn10261), EC 2.7.8.5
   Glycerol 3-phosphate + cdpditdecg <-> CMP + pgpi14  (cytosol)
   Genes: Aliivibrio_sp._A13_bc59__testmultiplegenomes.RAST.CDS.1359

190. isotetradecanoyl Phosphatidylglycerophosphate phosphohydrolase (R_rxn10267), EC 3.1.3.27
   H2O + pgpi14 -> H+ + Phosphate + pgi14  (cytosol)
   Genes: Aliivibrio_sp._A13_bc59__testmultiplegenomes.RAST.CDS.279 or Aliivibrio_sp._A13_bc59__testmultiplegenomes.RAST.CDS.1223

191. isopentadecanoyl CDPdiacylglycerol sn glycerol 3 phosphate 3 phosphatidyltransferase (R_rxn10262), EC 2.7.8.5
   Glycerol 3-phosphate + cdpdipdecg <-> CMP + pgpi15  (cytosol)
   Genes: Aliivibrio_sp._A13_bc59__testmultiplegenomes.RAST.CDS.1359

192. isopentadecanoyl Phosphatidylglycerophosphate phosphohydrolase (R_rxn10268), EC 3.1.3.27
   H2O + pgpi15 -> H+ + Phosphate + pgi15  (cytosol)
   Genes: Aliivibrio_sp._A13_bc59__testmultiplegenomes.RAST.CDS.279 or Aliivibrio_sp._A13_bc59__testmultiplegenomes.RAST.CDS.1223

193. anteisopentadecanoyl CDPdiacylglycerol sn glycerol 3 phosphate 3 phosphatidyltransferase (R_rxn10263), EC 2.7.8.5
   Glycerol 3-phosphate + cdpdaipdecg <-> CMP + pgpai15  (cytosol)
   Genes: Aliivibrio_sp._A13_bc59__testmultiplegenomes.RAST.CDS.1359

194. anteisopentadecanoyl Phosphatidylglycerophosphate phosphohydrolase (R_rxn10269), EC 3.1.3.27
   H2O + pgpai15 -> H+ + Phosphate + pgai15  (cytosol)
   Genes: Aliivibrio_sp._A13_bc59__testmultiplegenomes.RAST.CDS.279 or Aliivibrio_sp._A13_bc59__testmultiplegenomes.RAST.CDS.1223

195. isohexadecanoyl CDPdiacylglycerol sn glycerol 3 phosphate 3 phosphatidyltransferase (R_rxn10264), EC 2.7.8.5
   Glycerol 3-phosphate + cdpdihdecg <-> CMP + pgpi16  (cytosol)
   Genes: Aliivibrio_sp._A13_bc59__testmultiplegenomes.RAST.CDS.1359

196. isohexadecanoyl Phosphatidylglycerophosphate phosphohydrolase (R_rxn10270), EC 3.1.3.27
   H2O + pgpi16 -> H+ + Phosphate + pgi16  (cytosol)
   Genes: Aliivibrio_sp._A13_bc59__testmultiplegenomes.RAST.CDS.279 or Aliivibrio_sp._A13_bc59__testmultiplegenomes.RAST.CDS.1223

197. Phosphatidylserine syntase n C12 0 (R_rxn09205), EC 2.7.8.8
   L-Serine + CDP-1,2-didodecanoylglycerol -> 2 H+ + CMP + Phosphatidylserine (didodecanoyl, n-C12:0)  (cytosol)
   Genes: Aliivibrio_sp._A13_bc59__testmultiplegenomes.RAST.CDS.2179

198. Phosphatidylserine decarboxylase n C12 0 (R_rxn09197), EC 4.1.1.65
   2 H+ + Phosphatidylserine (didodecanoyl, n-C12:0) -> CO2 + Phosphatidylethanolamine (didodecanoyl, n-C12:0)  (cytosol)
   Genes: Aliivibrio_sp._A13_bc59__testmultiplegenomes.RAST.CDS.2077

199. Phosphatidylserine syntase n C14 0 (R_rxn09206), EC 2.7.8.8
   L-Serine + CDP-1,2-ditetradecanoylglycerol -> 2 H+ + CMP + Phosphatidylserine (ditetradecanoyl, n-C14:0)  (cytosol)
   Genes: Aliivibrio_sp._A13_bc59__testmultiplegenomes.RAST.CDS.2179

200. Phosphatidylserine decarboxylase n C14 0 (R_rxn09198), EC 4.1.1.65
   2 H+ + Phosphatidylserine (ditetradecanoyl, n-C14:0) -> CO2 + Phosphatidylethanolamine (ditetradecanoyl, n-C14:0)  (cytosol)
   Genes: Aliivibrio_sp._A13_bc59__testmultiplegenomes.RAST.CDS.2077

201. Phosphatidylserine syntase n C14 1 (R_rxn09207), EC 2.7.8.8
   L-Serine + CDP-1,2-ditetradec-7-enoylglycerol -> 2 H+ + CMP + Phosphatidylserine (ditetradec-7-enoyl, n-C14:1)  (cytosol)
   Genes: Aliivibrio_sp._A13_bc59__testmultiplegenomes.RAST.CDS.2179

202. Phosphatidylserine decarboxylase n C14 1 (R_rxn09199), EC 4.1.1.65
   2 H+ + Phosphatidylserine (ditetradec-7-enoyl, n-C14:1) -> CO2 + Phosphatidylethanolamine (ditetradec-7-enoyl, n-C14:1)  (cytosol)
   Genes: Aliivibrio_sp._A13_bc59__testmultiplegenomes.RAST.CDS.2077

203. Phosphatidylserine syntase n C16 0 (R_rxn09208), EC 2.7.8.8
   L-Serine + CDP-1,2-dihexadecanoylglycerol -> 2 H+ + CMP + Phosphatidylserine (dihexadecanoyl, n-C16:0)  (cytosol)
   Genes: Aliivibrio_sp._A13_bc59__testmultiplegenomes.RAST.CDS.2179

204. Phosphatidylserine decarboxylase n C16 0 (R_rxn09200), EC 4.1.1.65
   2 H+ + Phosphatidylserine (dihexadecanoyl, n-C16:0) -> CO2 + Phosphatidylethanolamine (dihexadecanoyl, n-C16:0)  (cytosol)
   Genes: Aliivibrio_sp._A13_bc59__testmultiplegenomes.RAST.CDS.2077